A KEGG organism pathway
Organism: Streptococcus pneumoniae SPN994039 (serotype 3) (Prokaryotes > Bacteria > Bacilli > Streptococcus)
The steps and any description are KEGG's general ones. This genome's genes are matched to them by orthology.

[Reaction sequence 1]
(1) UDP => dUDP. dUDP + Thioredoxin disulfide + H2O <=> Thioredoxin + UDP (R02018, EC 1.17.4.1). Catalysed by ribonucleoside-diphosphate reductase alpha chain: SPN994039_10500; ribonucleoside-diphosphate reductase beta chain: SPN994039_10510.
(2) dUDP <=> dUTP. ATP + dUDP <=> ADP + dUTP (R02331, EC 2.7.4.6). Catalysed by nucleoside-diphosphate kinase: ndk (SPN994039_17130).
(3) dUTP => dUMP. dUTP + H2O <=> dUMP + Diphosphate (R02100, EC 3.6.1.23). Catalysed by dUTP diphosphatase: SPN994039_00680.
(4) dUMP => dTMP. dUMP + 5,10-Methylenetetrahydrofolate <=> Dihydrofolate + dTMP (R02101, EC 2.1.1.45). Catalysed by thymidylate synthase: thyA (SPN994039_06050).
(5) dTMP => dTDP. ATP + dTMP <=> ADP + dTDP (R02094, EC 2.7.4.9). Catalysed by dTMP kinase: tmk (SPN994039_08270).
(6) dTDP <=> dTTP. ATP + dTDP <=> ADP + dTTP (R02093, EC 2.7.4.6). Catalysed by nucleoside-diphosphate kinase: ndk.

[Reaction sequence 2]
(1) UMP <=> UDP. ATP + UMP <=> ADP + UDP (R00158, EC 2.7.4.22). Catalysed by uridylate kinase: pyrH (SPN994039_08360).
(2) UDP <=> UTP. ATP + UDP <=> ADP + UTP (R00156, EC 2.7.4.6). Catalysed by nucleoside-diphosphate kinase: ndk.
(3) UTP => CTP. ATP + UTP + Ammonia <=> ADP + Orthophosphate + CTP (R00571, EC 6.3.4.2). Catalysed by CTP synthase: pyrG (SPN994039_04520). Alternatively: ATP + UTP + L-Glutamine + H2O <=> ADP + Orthophosphate + CTP + L-Glutamate (R00573, EC 6.3.4.2). Catalysed by CTP synthase: pyrG.
(4) CTP <=> CDP. ATP + CDP <=> ADP + CTP (R00570, EC 2.7.4.6). Catalysed by nucleoside-diphosphate kinase: ndk.

[Reaction sequence 3]
(1) ADP => dADP. dADP + Thioredoxin disulfide + H2O <=> Thioredoxin + ADP (R02017, EC 1.17.4.1). Catalysed by ribonucleoside-diphosphate reductase alpha chain: SPN994039_10500; ribonucleoside-diphosphate reductase beta chain: SPN994039_10510.
(2) dADP => dATP. ATP + dADP <=> ADP + dATP (R01137, EC 2.7.4.6). Catalysed by nucleoside-diphosphate kinase: ndk.
(3) New starting compound: GDP => dGDP. dGDP + Thioredoxin disulfide + H2O <=> GDP + Thioredoxin (R02019, EC 1.17.4.1). Catalysed by ribonucleoside-diphosphate reductase alpha chain: SPN994039_10500; ribonucleoside-diphosphate reductase beta chain: SPN994039_10510.
(4) dGDP => dGTP. ATP + dGDP <=> ADP + dGTP (R01857, EC 2.7.4.6). Catalysed by nucleoside-diphosphate kinase: ndk.
(5) New starting compound: CDP => dCDP. dCDP + Thioredoxin disulfide + H2O <=> Thioredoxin + CDP (R02024, EC 1.17.4.1). Catalysed by ribonucleoside-diphosphate reductase alpha chain: SPN994039_10500; ribonucleoside-diphosphate reductase beta chain: SPN994039_10510.
(6) dCDP <=> dCTP. ATP + dCDP <=> ADP + dCTP (R02326, EC 2.7.4.6). Catalysed by nucleoside-diphosphate kinase: ndk.
(7) New starting compound: UDP => dUDP. Reaction R02018 (SPN994039_10500, SPN994039_10510), as in step 1 of reaction sequence 1.
(8) dUDP <=> dUTP. Reaction R02331 (ndk), as in step 2 of reaction sequence 1.

[Reaction sequence 4]
(1) L-Glutamine => Carbamoyl phosphate. 2 ATP + L-Glutamine + HCO3- + H2O <=> 2 ADP + Orthophosphate + L-Glutamate + Carbamoyl phosphate (R00575, EC 6.3.5.5). Catalysed by carbamoyl-phosphate synthase large subunit: carB (SPN994039_11300); carbamoyl-phosphate synthase small subunit: carA (SPN994039_11310).
(2) Carbamoyl phosphate => N-Carbamoyl-L-aspartate. Carbamoyl phosphate + L-Aspartate <=> Orthophosphate + N-Carbamoyl-L-aspartate (R01397, EC 2.1.3.2). Catalysed by aspartate carbamoyltransferase catalytic subunit: pyrB (SPN994039_11320).
(3) N-Carbamoyl-L-aspartate <=> (S)-Dihydroorotate. (S)-Dihydroorotate + H2O <=> N-Carbamoyl-L-aspartate (R01993, EC 3.5.2.3). Catalysed by dihydroorotase: pyrC (SPN994039_10400).
(4) (S)-Dihydroorotate <=> Orotate. (S)-Dihydroorotate + Fumarate <=> Orotate + Succinate (R01867, EC 1.3.98.1). Catalysed by dihydroorotate dehydrogenase (fumarate): pyrD (SPN994039_06820). Alternatively: (S)-Dihydroorotate + NAD+ <=> Orotate + H+ + NADH (R01869, EC 1.3.1.14). Catalysed by dihydroorotate dehydrogenase electron transfer subunit: pyrK (SPN994039_08530); dihydroorotate dehydrogenase (NAD+) catalytic subunit: pyrD (SPN994039_08540).
(5) Orotate + 5-Phospho-alpha-D-ribose 1-diphosphate <=> Orotidine 5'-phosphate. Orotidine 5'-phosphate + Diphosphate <=> Orotate + 5-Phospho-alpha-D-ribose 1-diphosphate (R01870, EC 2.4.2.10). Catalysed by orotate phosphoribosyltransferase: pyrE (SPN994039_06260).
(6) Orotidine 5'-phosphate => UMP. Orotidine 5'-phosphate <=> UMP + CO2 (R00965, EC 4.1.1.23). Catalysed by orotidine-5'-phosphate decarboxylase: pyrF (SPN994039_06250).

[Further reactions]
- 3-Oxopropanoate => 3-Hydroxypropanoate. 3-Hydroxypropanoate + NADP+ <=> 3-Oxopropanoate + NADPH + H+ (R09289, EC 1.1.1.-). Catalysed by 3-hydroxy acid dehydrogenase / malonic semialdehyde reductase: SPN994039_16760.
- Uracil => UMP. UMP + Diphosphate <=> Uracil + 5-Phospho-alpha-D-ribose 1-diphosphate (R00966, EC 2.4.2.9). Catalysed by uracil phosphoribosyltransferase: upp (SPN994039_06660); pyrimidine operon attenuation protein / uracil phosphoribosyltransferase: pyrR (SPN994039_11330).
- UMP => Uridine. UMP + H2O <=> Uridine + Orthophosphate (R00963, EC 3.1.3.-). Catalysed by pyrimidine 5'-nucleotidase: SPN994039_10440.
- Uridine => UMP. ATP + Uridine <=> ADP + UMP (R00964, EC 2.7.1.48). Catalysed by uridine kinase: SPN994039_02250, udk (SPN994039_10730).
- Uridine => UMP. UTP + Uridine <=> UDP + UMP (R00967). Catalysed by uridine kinase: SPN994039_02250, udk.
- Uridine => UMP. GTP + Uridine <=> GDP + UMP (R00968, EC 2.7.1.48). Catalysed by uridine kinase: SPN994039_02250, udk.
- Uridine => UMP. ITP + Uridine <=> IDP + UMP (R00970). Catalysed by uridine kinase: SPN994039_02250, udk.
- Uridine <=> Uracil. Uridine + Orthophosphate <=> Uracil + alpha-D-Ribose 1-phosphate (R01876, EC 2.4.2.2). Catalysed by pyrimidine-nucleoside phosphorylase: deoA (SPN994039_07440).
- Uridine => UMP. dGTP + Uridine <=> dGDP + UMP (R01880). Catalysed by uridine kinase: SPN994039_02250, udk.
- Uridine => UMP. dTTP + Uridine <=> dTDP + UMP (R02097). Catalysed by uridine kinase: SPN994039_02250, udk.
- Uridine => UMP. dCTP + Uridine <=> dCDP + UMP (R02327). Catalysed by uridine kinase: SPN994039_02250, udk.
- Uridine => UMP. dUTP + Uridine <=> dUDP + UMP (R02332). Catalysed by uridine kinase: SPN994039_02250, udk.
- dUMP => dUDP. ATP + dUMP <=> ADP + dUDP (R02098, EC 2.7.4.9). Catalysed by dTMP kinase: tmk.
- dUMP => Deoxyuridine. dUMP + H2O <=> Deoxyuridine + Orthophosphate (R02102, EC 3.1.3.-). Catalysed by pyrimidine 5'-nucleotidase: SPN994039_10440.
- Deoxyuridine => dUMP. ATP + Deoxyuridine <=> ADP + dUMP (R02099, EC 2.7.1.21). Catalysed by thymidine kinase: tdk (SPN994039_09070).
- Deoxyuridine <=> Uracil. Deoxyuridine + Orthophosphate <=> Uracil + 2-Deoxy-D-ribose 1-phosphate (R02484, EC 2.4.2.2). Catalysed by pyrimidine-nucleoside phosphorylase: deoA.
- dTMP => Thymidine. dTMP + H2O <=> Thymidine + Orthophosphate (R01569, EC 3.1.3.-). Catalysed by pyrimidine 5'-nucleotidase: SPN994039_10440.
- Thymidine => dTMP. ATP + Thymidine <=> ADP + dTMP (R01567, EC 2.7.1.21). Catalysed by thymidine kinase: tdk.
- Thymidine <=> Thymine + 2-Deoxy-D-ribose 1-phosphate. Thymidine + Orthophosphate <=> Thymine + 2-Deoxy-D-ribose 1-phosphate (R01570, EC 2.4.2.2). Catalysed by pyrimidine-nucleoside phosphorylase: deoA.
- UTP => dUTP. UTP + Formate <=> dUTP + CO2 + H2O (R11635, EC 1.1.98.6). Catalysed by ribonucleoside-triphosphate reductase (formate): nrdD (SPN994039_02210).
- Cytosine <=> Cytidine. Cytidine + Orthophosphate <=> Cytosine + alpha-D-Ribose 1-phosphate (R02296, EC 2.4.2.2). Catalysed by pyrimidine-nucleoside phosphorylase: deoA.
- Cytidine => CMP. ATP + Cytidine <=> ADP + CMP (R00513, EC 2.7.1.48). Catalysed by uridine kinase: SPN994039_02250, udk.
- CMP => Cytidine. CMP + H2O <=> Cytidine + Orthophosphate (R00511, EC 3.1.3.-). Catalysed by pyrimidine 5'-nucleotidase: SPN994039_10440.
- Cytidine => CMP. UTP + Cytidine <=> UDP + CMP (R00516). Catalysed by uridine kinase: SPN994039_02250, udk.
- CMP <=> CDP. ATP + CMP <=> ADP + CDP (R00512, EC 2.7.4.25). Catalysed by CMP/dCMP kinase: cmk (SPN994039_13950).
- dCMP => dUMP. dCMP + H2O <=> dUMP + Ammonia (R01663, EC 3.5.4.12). Catalysed by dCMP deaminase: SPN994039_06650.
- dCMP => Deoxycytidine. dCMP + H2O <=> Deoxycytidine + Orthophosphate (R01664, EC 3.1.3.-). Catalysed by pyrimidine 5'-nucleotidase: SPN994039_10440.
- dCMP <=> dCDP. ATP + dCMP <=> ADP + dCDP (R01665, EC 2.7.4.25). Catalysed by CMP/dCMP kinase: cmk.
- 2'-Deoxy-5-hydroxymethylcytidine-5'-diphosphate => 2'-Deoxy-5-hydroxymethylcytidine-5'-triphosphate. 2'-Deoxy-5-hydroxymethylcytidine-5'-diphosphate + ATP <=> 2'-Deoxy-5-hydroxymethylcytidine-5'-triphosphate + ADP (R00139, EC 2.7.4.6). Catalysed by nucleoside-diphosphate kinase: ndk.
- Deoxycytidine => Deoxyuridine. Deoxycytidine + H2O <=> Deoxyuridine + Ammonia (R02485, EC 3.5.4.5). Catalysed by cytidine deaminase: cdd (SPN994039_07460).
- Cytidine => CMP. GTP + Cytidine <=> GDP + CMP (R00517, EC 2.7.1.48). Catalysed by uridine kinase: SPN994039_02250, udk.
- Cytidine => CMP. dATP + Cytidine <=> dADP + CMP (R01548). Catalysed by uridine kinase: SPN994039_02250, udk.
- Cytidine => Uridine. Cytidine + H2O <=> Uridine + Ammonia (R01878, EC 3.5.4.5). Catalysed by cytidine deaminase: cdd.
- Cytidine => CMP. dGTP + Cytidine <=> dGDP + CMP (R02091). Catalysed by uridine kinase: SPN994039_02250, udk.
- Cytidine => CMP. dCTP + Cytidine <=> dCDP + CMP (R02371). Catalysed by uridine kinase: SPN994039_02250, udk.
- Cytidine => CMP. dUTP + Cytidine <=> dUDP + CMP (R02372). Catalysed by uridine kinase: SPN994039_02250, udk.
- CTP => dCTP. CTP + Formate <=> dCTP + CO2 + H2O (R11636, EC 1.1.98.6). Catalysed by ribonucleoside-triphosphate reductase (formate): nrdD.

Name of this pathway: Pyrimidine metabolism - Streptococcus pneumoniae SPN994039 (serotype 3)
KEGG pathway spno00240
Class: Metabolism > Nucleotide metabolism

[Modules complete in this genome]
- Pyrimidine ribonucleotide biosynthesis, UMP => UDP/UTP,CDP/CTP (M00052)
- Deoxyribonucleotide biosynthesis, ADP/GDP/CDP/UDP => dATP/dGTP/dCTP/dUTP (M00053)
- Pyrimidine deoxyribonucleotide biosynthesis, UDP => dTTP (M00938)
